One subsystem of Neuro SBML fbc format (chaplenf/microBiome-v2.1), a genome-scale metabolic model of an organism or community that the file does not name: 13 reactions and 13 genes.
The model file names no subsystems; reactions are grouped by the subsystem or pathway that their identifiers have in BiGG, VMH, KEGG or MetaCyc, so a group may be only a fragment of its pathway.

1. L-Aspartic acid:oxygen oxidoreductase (deaminating), EC 1.4.3.16, 1.4.3.2
   H2O + O2 + L-Aspartate -> NH3 + H2O2 + Oxaloacetate  (cytosol)
   Genes: peg__SBML_DOT__1813

2. L-Aspartate:2-oxoglutarate aminotransferase, EC 2.6.1.1
   2-Oxoglutarate + L-Aspartate <-> L-Glutamate + Oxaloacetate  (cytosol)
   Genes: peg__SBML_DOT__759

3. L-Glutamine:D-fructose-6-phosphate aminotransferase (hexose, EC 2.6.1.16
   L-Glutamine + D-fructose-6-phosphate <-> L-Glutamate + D-Glucosamine phosphate  (cytosol)
   Genes: peg__SBML_DOT__202

4. L-Glutamate:NADP+ oxidoreductase (deaminating), EC 1.4.1.3, 1.4.1.4
   H2O + NADP + L-Glutamate <-> NADPH + NH3 + 2-Oxoglutarate + H+  (cytosol)
   Genes: peg__SBML_DOT__1554

5. L-Glutamate:NADP+ oxidoreductase (transaminating), EC 1.4.1.13
   NADP + 2 L-Glutamate <-> NADPH + 2-Oxoglutarate + L-Glutamine + H+  (cytosol)
   Genes: peg__SBML_DOT__831

6. L-aspartate:L-glutamine amido-ligase (AMP-forming), EC 6.3.5.4
   H2O + ATP + L-Aspartate + L-Glutamine -> PPi + AMP + L-Glutamate + L-Asparagine  (cytosol)
   Genes: peg__SBML_DOT__1722 and peg__SBML_DOT__1085

7. L-Glutamate:ammonia ligase (ADP-forming), EC 6.3.1.2
   ATP + NH3 + L-Glutamate -> ADP + Phosphate + L-Glutamine + H+  (cytosol)
   Genes: peg__SBML_DOT__488

8. L-Alanine:NAD+ oxidoreductase (deaminating), EC 1.4.1.1
   H2O + NADH_C21H27N7O14P2 + L-Alanine <-> NADH + NH3 + Pyruvate + H+  (cytosol)
   Genes: peg__SBML_DOT__22

9. L-Alanine:glyoxylate aminotransferase, EC 2.6.1.44
   L-Alanine + Glyoxalate <-> Pyruvate + Glycine  (cytosol)
   Genes: peg__SBML_DOT__34

10. Succinate-semialdehyde:NADP+ oxidoreductase, EC 1.2.1.16, 1.2.1.79
   H2O + NADP + 4-Oxobutanoate <-> NADPH + Succinate + 2 H+  (cytosol)
   Genes: peg__SBML_DOT__1914

11. Succinate-semialdehyde:NAD+ oxidoreductase, EC 1.2.1.16, 1.2.1.24
   H2O + NADH_C21H27N7O14P2 + 4-Oxobutanoate <-> NADH + Succinate + 2 H+  (cytosol)
   Genes: peg__SBML_DOT__1914

12. L-Citrulline:L-aspartate ligase (AMP-forming), EC 6.3.4.5
   ATP + L-Aspartate + Citrulline <-> PPi + AMP + L-Argininosuccinate  (cytosol)
   Genes: peg__SBML_DOT__1377

13. N-(L-Argininosuccinate) arginie-lyase, EC 4.3.2.1
   L-Argininosuccinate <-> L-Arginine + Fumarate  (cytosol)
   Genes: peg__SBML_DOT__1775

Subsystem: Alanine, aspartate and glutamate metabolism